Anaplerotic Reactions in Helicobacter pullorum MIT 98 5489
Subsystem of EMBL GEMs Helicobacter pullorum MIT 98 5489, a genome-scale metabolic model of Helicobacter pullorum MIT 98 5489. It holds 5 reactions and 4 genes.
The model file names no subsystems; reactions are grouped by the subsystem or pathway that their identifiers have in BiGG, VMH, KEGG or MetaCyc, so a group may be only a fragment of its pathway.

1. Malic enzyme (NAD), EC 1.1.1.39
   L-Malate + Nicotinamide adenine dinucleotide -> CO2 + Nicotinamide adenine dinucleotide - reduced + Pyruvate  (cytosol)
   Genes: WP_005020594.1

2. Malic enzyme (NADP), EC 1.1.1.40
   L-Malate + Nicotinamide adenine dinucleotide phosphate -> CO2 + Nicotinamide adenine dinucleotide phosphate - reduced + Pyruvate  (cytosol)
   Genes: WP_005020594.1

3. Inorganic diphosphatase, EC 3.6.1.1
   H2O + Diphosphate -> H+ + 2 Phosphate  (cytosol)
   Genes: ppa or WP_005023251.1

4. Inorganic triphosphatase, EC 3.6.1.25
   H2O + Inorganic triphosphate -> H+ + Phosphate + Diphosphate  (cytosol)
   Genes: WP_005023251.1

5. Phosphoenolpyruvate carboxylase, EC 4.1.1.31
   CO2 + H2O + Phosphoenolpyruvate -> H+ + Oxaloacetate + Phosphate  (cytosol)
   Genes: WP_005021301.1